Path2Models BMID000000142778: Lipoic acid metabolism
Organism: Chlamydia psittaci 84/55
4 reactions and 3 genes.
The model assigns no subsystems; reactions are grouped by the KEGG pathway of their KEGG reaction, so a group may be only a fragment of its pathway. Arrows are two-way because the pipeline did not curate directions.

1. octanoyl-[acp]:sulfur sulfurtransferase (MNXR60507_i), EC 2.8.1.8
   2 5'-deoxyadenosine + 2 L-methionine zwitterion + Lipoyl-[acp] ⇌ 2 S-adenosyl-L-methionine + 2 a sulfur acceptor + octanoyl-[acyl-carrier protein]  (intracellular)
   Genes: B595_1069

2. protein N6-(octanoyl)lysine:sulfur sulfurtransferase (MNXR60506_i), EC 2.8.1.8
   2 5'-deoxyadenosine + 2 L-methionine zwitterion + a [lipoyl-carrier protein] N6-lipoyl-L-lysine ⇌ 2 S-adenosyl-L-methionine + Protein N6-(octanoyl)lysine + 2 a sulfur acceptor  (intracellular)
   Genes: B595_1069

3. R07771 (MNXR60509_i), EC 2.7.7.63
   AMP + a [lipoyl-carrier protein] N6-lipoyl-L-lysine ⇌ lipoyl-AMP(1-) + apoprotein  (intracellular)
   Genes: B595_0141 or B595_0410

4. ATP:lipoate adenylyltransferase (MNXR8719_i), EC 2.7.7.63
   H(+) + lipoate + ATP ⇌ diphosphate(3-) + lipoyl-AMP(1-)  (intracellular)
   Genes: B595_0141 or B595_0410

Genes: B595_1069, B595_0141, B595_0410